One subsystem of 174.80 (emmamglass/PATHGENN), a genome-scale metabolic model of Leptospira borgpetersenii: 7 reactions and 7 genes.
The model file names no subsystems; reactions are grouped by the subsystem or pathway that their identifiers have in BiGG, VMH, KEGG or MetaCyc, so a group may be only a fragment of its pathway.
Identifiers like lbj:LBJ_1098 are KEGG genes, often of other species, which seem to stand in for this genome's matching genes.

1. Fructose-Bisphosphate Aldolase, Putative, EC 4.1.2.13
   Glycerone-phosphate + Glyceraldehyde3-phosphate ⇌ D-fructose-1,6-bisphosphate  (cytosol)
   Genes: lbj:LBJ_1098

2. Fructose-1,6-Bisphosphatase, Putative / D-Fructose-1,6-Bisphosphate 1-Phosphohydrolase, Putative / Fbpase, Putative, EC 3.1.3.11
   H2O + D-fructose-1,6-bisphosphate ⇌ Phosphate + D-fructose-6-phosphate  (cytosol)
   Genes: lbj:LBJ_1370

3. Phosphofructokinase, EC 2.7.1.11
   ATP + D-fructose-6-phosphate ⇌ ADP + H+ + D-fructose-1,6-bisphosphate  (cytosol)
   Genes: lbl:LBL_4110

4. carbon-monoxide,water:ferredoxin oxidoreductase, EC 1.2.7.4
   CO2 + 3 H+ + Reducedferredoxin ⇌ CO + H2O + Oxidizedferredoxin  (cytosol)
   Genes: mok:Metok_0938

5. 5,10-methylenetetrahydromethanopterin:glycine hydroxymethyltransferase, EC 2.1.2.-, 2.1.2.1
   H4MPT + L-Serine ⇌ 5,10-Methylenetetrahydromethanopterin + H2O + Glycine  (cytosol)
   Genes: lbj:LBJ_2130

6. Methylamine:L-glutamate N-methyltransferase, EC 2.1.1.21
   L-Glutamate + Methanamine ⇌ N-Methyl-L-glutamate + NH3  (cytosol)
   Genes: thap:FNC98_11570

7. Coenzyme B:coenzyme M:methanophenazine oxidoreductase, EC 1.8.98.1
   CoM-S-S-CoB + Dihydromethanophenazine ⇌ HTP + Methanophenazine + CoM  (cytosol)
   Genes: fpf:DCC35_03270

Genes: lbj:LBJ_1098, mok:Metok_0938, lbj:LBJ_2130, thap:FNC98_11570, lbj:LBJ_1370, fpf:DCC35_03270, lbl:LBL_4110

Subsystem: Methane metabolism